Nicotinate and nicotinamide metabolism in Thiomicrospira cyclica ALM1
Subsystem of KBase model GCF_000214825.1, a genome-scale metabolic model of Thiomicrospira cyclica ALM1. It holds 8 reactions and 6 genes.
The model file names no subsystems; reactions are grouped by the subsystem or pathway that their identifiers have in BiGG, VMH, KEGG or MetaCyc, so a group may be only a fragment of its pathway.

reaction | equation | compartment | EC | gene rule | PMID
ATP:NAD+ 2'-phosphotransferase | ATP + NAD ⇌ NADP + ADP + H+ | cytosol | 2.7.1.23 | THICY_RS05400 | -
L-aspartate:oxygen oxidoreductase | O2 + L-Aspartate → H2O2 + H+ + Iminoaspartate | cytosol | 1.4.3.16 | THICY_RS04580 | -
glycerone phosphate:iminosuccinate alkyltransferase (cyclizing) | Glycerone-phosphate + Iminoaspartate → 2 H2O + Phosphate + Quinolinate | cytosol | 2.5.1.72 | THICY_RS05235 | -
Nicotinate-nucleotide:pyrophosphate phosphoribosyltransferase (carboxylating) | H+ + PRPP + Quinolinate → CO2 + PPi + Nicotinate ribonucleotide | cytosol | 2.4.2.19 | THICY_RS03580 | -
ATP:nicotinamide-nucleotide adenylyltransferase | ATP + Nicotinate ribonucleotide ⇌ PPi + Deamido-NAD | cytosol | 2.7.7.1, 2.7.7.18 | THICY_RS07025 | -
Deamido-NAD+:L-glutamine amido-ligase (AMP-forming) | H2O + ATP + L-Glutamine + Deamido-NAD → NAD + PPi + AMP + L-Glutamate + 2 H+ | cytosol | 6.3.5.1 | THICY_RS05730 | -
deamido-NAD+:ammonia ligase (AMP-forming) | ATP + NH3 + Deamido-NAD → NAD + PPi + AMP + 2 H+ | cytosol | 6.3.1.5, 6.3.5.1 | THICY_RS05730 | -
Nicotinate D-ribonucleotide:diphosphate phosphoribosyltransferase | PRPP + Niacin → PPi + Nicotinate ribonucleotide | cytosol | 2.4.2.11 | - | -